Pathway: Monobactam biosynthesis - Erwinia pyrifoliae Ep1/96
KEGG pathway epy00261
Organism: Erwinia pyrifoliae Ep1/96 (Prokaryotes > Bacteria > Enterobacteria > Erwinia)
Genes are placed on KEGG's reference pathway by orthology. The organism may not use every step.
Class: Metabolism > Biosynthesis of other secondary metabolites

## Reactions
L-Aspartate => 4-Phospho-L-aspartate. ATP + L-Aspartate <=> ADP + 4-Phospho-L-aspartate (R00480, EC 2.7.2.4). Catalysed by aspartate kinase: lysC (EpC_33330); bifunctional aspartokinase / homoserine dehydrogenase 1: thrA (EpC_06860); bifunctional aspartokinase / homoserine dehydrogenase 2: metL (EpC_01510).
Sulfate => Adenylyl sulfate. ATP + Sulfate <=> Diphosphate + Adenylyl sulfate (R00529, EC 2.7.7.4). Catalysed by sulfate adenylyltransferase subunit 1: cysN (EpC_28260); sulfate adenylyltransferase subunit 2: cysD (EpC_28270).
Pyruvate + L-Aspartate 4-semialdehyde => (2S,4S)-4-Hydroxy-2,3,4,5-tetrahydrodipicolinate. L-Aspartate 4-semialdehyde + Pyruvate <=> (2S,4S)-4-Hydroxy-2,3,4,5-tetrahydrodipicolinate + H2O (R10147, EC 4.3.3.7). Catalysed by 4-hydroxy-tetrahydrodipicolinate synthase: EpC_04040, dapA (EpC_10970).
(2S,4S)-4-Hydroxy-2,3,4,5-tetrahydrodipicolinate => 2,3,4,5-Tetrahydrodipicolinate. 2,3,4,5-Tetrahydrodipicolinate + NAD+ + H2O <=> (2S,4S)-4-Hydroxy-2,3,4,5-tetrahydrodipicolinate + NADH + H+ (R04198, EC 1.17.1.8). Catalysed by 4-hydroxy-tetrahydrodipicolinate reductase: dapB (EpC_07040).
(2S,4S)-4-Hydroxy-2,3,4,5-tetrahydrodipicolinate => 2,3,4,5-Tetrahydrodipicolinate. 2,3,4,5-Tetrahydrodipicolinate + NADP+ + H2O <=> (2S,4S)-4-Hydroxy-2,3,4,5-tetrahydrodipicolinate + NADPH + H+ (R04199, EC 1.17.1.8). Catalysed by 4-hydroxy-tetrahydrodipicolinate reductase: dapB.

## Other genes on the map
asd (EpC_34620): Aspartate-semialdehyde dehydrogenase [K00133; EC 1.2.1.11]
